One subsystem of Path2Models BMID000000140866, a genome-scale metabolic model of Calditerrivibrio nitroreducens (strain DSM 19672 / NBRC 101217 / Yu37-1): 2 reactions and 2 genes.
The model assigns no subsystems; reactions are grouped by the KEGG pathway of their KEGG reaction, so a group may be only a fragment of its pathway. Arrows are two-way because the pipeline did not curate directions.

- H(+) + NADH(2-) + acetyl-CoA(4-) <=> CoA + acetaldehyde + NAD(+) in the intracellular. acetaldehyde:NAD+ oxidoreductase (CoA-acetylating) (EC 1.2.1.10), encoded by MetaCyc_GHD1_31_MONOMER.
- (3E)-2-oxohex-3-enedioate <=> (3E)-2-oxohex-3-enedioate in the intracellular. R03966 (EC 5.3.2.-, 5.3.2.6), encoded by Calni_0925.

Subsystem: Dioxin degradation